Acidaminococcus fermentans DSM 20731 (complicatedZ/CGP): Caprolactam degradation
Organism: Acidaminococcus fermentans DSM 20731
6 reactions and 5 genes.
The model file names no subsystems; reactions are grouped by the subsystem or pathway that their identifiers have in BiGG, VMH, KEGG or MetaCyc, so a group may be only a fragment of its pathway.

1. cyclohexane-1,2-dione acylhydrolase (decyclizing)
   6-Oxohexanoate + H+ -> Cyclohexan-1,2-dione + H2O  (cytosol)
   Genes: HMPREF0015_RS10260

2. cyclohexane-1,2-dione acylhydrolase (decyclizing)
   Cyclohexan-1,2-dione + H2O -> 6-Oxohexanoate + H+  (cytosol)
   Genes: HMPREF0015_RS10260

3. cyclohexanol:NAD+ oxidoreductase
   Cyclohexanone + H+ + NADH -> Cyclohexanol + NAD+  (cytosol)
   Genes: WP_005686583.1

4. cyclohexanol:NAD+ oxidoreductase
   Cyclohexanol + NAD+ -> Cyclohexanone + H+ + NADH  (cytosol)
   Genes: WP_005686583.1

5. 2-Hydroxy-cyclohexan-1-one amidohydrolase
   epsilon-Caprolactam + H2O -> 6-Aminohexanoate  (cytosol)
   Genes: WP_002405849.1 or EFDG_RS12225 or EFDG_RS13705

6. 2-Hydroxy-cyclohexan-1-one amidohydrolase
   6-Aminohexanoate -> epsilon-Caprolactam + H2O  (cytosol)
   Genes: WP_002405849.1 or EFDG_RS12225 or EFDG_RS13705

Genes: HMPREF0015_RS10260, WP_005686583.1, WP_002405849.1, EFDG_RS12225, EFDG_RS13705